A KEGG organism pathway
Organism: Citrobacter sp. CRE-46 (Prokaryotes > Bacteria > Enterobacteria > Citrobacter)
Derived from the reference map by orthology, which does not show that the pathway is active here.

[Reaction sequence 1]
(1) D-Glucose 1-phosphate => dTDP-glucose. dTTP + D-Glucose 1-phosphate <=> Diphosphate + dTDP-glucose (R02328, EC 2.7.7.24). Catalysed by glucose-1-phosphate thymidylyltransferase: AN232_31125, AN232_13705.
(2) dTDP-glucose => dTDP-4-oxo-6-deoxy-D-glucose. dTDP-glucose <=> dTDP-4-oxo-6-deoxy-D-glucose + H2O (R06513, EC 4.2.1.46). Catalysed by dTDP-glucose 4,6-dehydratase: rfbB (AN232_31135), rfbB (AN232_13695).
(3) dTDP-4-oxo-6-deoxy-D-glucose <=> dTDP-4-dehydro-beta-L-rhamnose (R06514, EC 5.1.3.13). Catalysed by dTDP-4-dehydrorhamnose 3,5-epimerase: rfbC (AN232_31115), rfbC (AN232_13710).
(4) dTDP-4-dehydro-beta-L-rhamnose => dTDP-L-rhamnose. dTDP-L-rhamnose + NADP+ <=> dTDP-4-dehydro-beta-L-rhamnose + NADPH + H+ (R02777, EC 1.1.1.133). Catalysed by dTDP-4-dehydrorhamnose reductase: AN232_31130, AN232_13700.

[Compounds on the reference map, across all species]
D-Glucose 1-phosphate; dTDP-4-dehydro-beta-L-rhamnose; dTDP-glucose; dTDP-6-deoxy-beta-L-talose; dTDP-L-rhamnose; dTDP-4-amino-4,6-dideoxy-D-glucose; dTDP-D-glucuronate; dTDP-3,4-dioxo-2,6-dideoxy-D-glucose; dTDP-D-fucose; dTDP-4-dimethylamino-4,6-dideoxy-5-C-methyl-D-allose; dTDP-4-oxo-5-C-methyl-L-rhamnose; dTDP-4-amino-4,6-dideoxy-5-C-methyl-D-allose; dTDP-4-oxo-6-deoxy-D-glucose; dTDP-3-oxo-6-deoxy-D-glucose; dTDP-3-oxo-4,6-dideoxy-D-glucose; dTDP-3-amino-3,4,6-trideoxy-D-glucose; dTDP-D-desosamine; dTDP-6-deoxy-D-allose; dTDP-3-methyl-4-oxo-2,6-dideoxy-L-allose; dTDP-L-mycarose; Maltol; dTDP-L-megosamine; dTDP-L-olivose; dTDP-L-oleandrose; dTDP-4-oxo-2,6-dideoxy-D-glucose; dTDP-3-amino-3,6-dideoxy-D-glucose; dTDP-4-oxo-6-deoxy-D-allose; dTDP-4-oxo-2,6-dideoxy-L-mannose; dTDP-4-oxo-2,6-dideoxy-D-allose; dTDP-D-mycaminose; dTDP-3-amino-2,3,6-trideoxy-4-keto-D-glucose; dTDP-5-dimethyl-L-lyxose; dTDP-3-oxo-2,6-dideoxy-D-glucose; dTDP-2,6-dideoxy-D-kanosamine; dTDP-D-angolosamine; dTDP-4-oxo-2,3,6-trideoxy-D-glucose; dTDP-4-amino-2,3,4,6-tetradeoxy-D-glucose; dTDP-D-forosamine; dTDP-3-methyl-4-oxo-2,6-dideoxy-D-glucose; dTDP-3-amino-3,6-dideoxy-alpha-D-galactopyranose; dTDP-3-dimethylamino-3,6-dideoxy-alpha-D-galactopyranose; dTDP-3-dehydro-6-deoxy-alpha-D-galactopyranose; dTDP-3-acetamido-3,6-dideoxy-alpha-D-galactopyranose; dTDP-alpha-D-fucofuranose; dTDP-3-O-methyl-4-oxo-2,6-dideoxy-L-mannose; dTDP-3-N,N-dimethylamino-2,3,6-trideoxy-4-keto-D-glucose; dTDP-3-N,N-dimethylamino-4-oxo-2,3,6-trideoxy-L-allose; dTDP-4-hydroxyamino-4,6-dideoxy-alpha-D-glucose; dTDP-4-deoxy-4-thio-alpha-D-digitoxose; dTDP-3-O-methyl-beta-L-rhamnose; dTDP-4-oxo-alpha-D-xylose; dTDP-4-oxo-2-deoxy-alpha-D-pentos-2-ene; dTDP-4-oxo-2-deoxy-beta-L-xylose; dTDP-4-amino-2,4-dideoxy-beta-L-xylose; dTDP-4-methylamino-2,4-dideoxy-beta-L-xylose; dTDP-4-ethylamino-3-O-methyl-2,4-dideoxy-L-threo-pentopyranose; dTDP-3-methyl-4-oxo-alpha-D-ribopyranose; dTDP-madurosamine

The pathway described above: Polyketide sugar unit biosynthesis - Citrobacter sp. CRE-46
KEGG pathway cie00523
Class: Metabolism > Metabolism of terpenoids and polyketides

[Modules complete in this genome]
* dTDP-L-Rha biosynthesis, Glc-1P => dTDP-L-Rha (M00793)

[Related pathways]
* Novobiocin biosynthesis; Amino sugar and nucleotide sugar metabolism; Streptomycin biosynthesis
